Cardiolipin Biosynthesis CL(i-13:0/a-13:0/i-19:0/i-17:0)[rac] (SMP0357727)

Organism: Homo sapiens
Category: Metabolite Pathway / Metabolic

Description
Cardiolipin (CL) is an important component of the inner mitochondrial membrane where it constitutes about 20% of the total lipid composition. It is essential for the optimal function of numerous enzymes that are involved in mitochondrial energy metabolism (Wikipedia). Cardiolipin biosynthesis occurs mainly in the mitochondria, but there also exists an alternative synthesis route for CDP-diacylglycerol that takes place in the endoplasmic reticulum. This second route may supplement this pathway. All membrane-localized enzymes are coloured dark green in the image. First, dihydroxyacetone phosphate (or glycerone phosphate) from glycolysis is used by the cytosolic enzyme glycerol-3-phosphate dehydrogenase [NAD(+)] to synthesize sn-glycerol 3-phosphate. Second, the mitochondrial outer membrane enzyme glycerol-3-phosphate acyltransferase esterifies an acyl-group to the sn-1 position of sn-glycerol 3-phosphate to form 1-acyl-sn-glycerol 3-phosphate (lysophosphatidic acid or LPA). Third, the enzyme 1-acyl-sn-glycerol-3-phosphate acyltransferase converts LPA into phosphatidic acid (PA or 1,2-diacyl-sn-glycerol 3-phosphate) by esterifying an acyl-group to the sn-2 position of the glycerol backbone. PA is then transferred to the inner mitochondrial membrane to continue cardiolipin synthesis. Fourth, magnesium-dependent phosphatidate cytidylyltransferase catalyzes the conversion of PA into CDP-diacylglycerol. Fifth, CDP-diacylglycerol--glycerol-3-phosphate 3-phosphatidyltransferase synthesizes phosphatidylglycerophosphate (PGP). Sixth, phosphatidylglycerophosphatase and protein-tyrosine phosphatase dephosphorylates PGP to form phosphatidylglycerol (PG). Last, cardiolipin synthase catalyzes the synthesis of cardiolipin by transferring a phosphatidyl group from a second CDP-diacylglycerol to PG. It requires a divalent metal cation cofactor.

Reactions among these elements
1. Dihydroxyacetone phosphate + NADH => Glycerol 3-phosphate + NAD; enzyme: Glycerol-3-phosphate dehydrogenase [NAD(+)], cytoplasmic (GPD1)
2. Isotridecanoyl-CoA + Glycerol 3-phosphate => Coenzyme A + LysoPA(i-13:0/0:0); enzyme: Glycerol-3-phosphate acyltransferase (GPAM)
3. LysoPA(i-13:0/0:0) + Anteisotridecanoyl-CoA => PA(i-13:0/a-13:0) + Coenzyme A; enzyme: 1-Acyl-sn-glycerol-3-phosphate acyltransferase epsilon (AGPAT5)
4. Cytidine triphosphate + PA(i-13:0/a-13:0) => Pyrophosphate + CDP-DG(i-13:0/a-13:0); enzyme: Phosphatidate cytidylyltransferase 2 (CDS2)
5. CDP-DG(i-13:0/a-13:0) + Glycerol 3-phosphate => PGP(i-13:0/a-13:0) + Cytidine monophosphate; enzyme: CDP-diacylglycerol--glycerol-3-phosphate 3-phosphatidyltransferase, mitochondrial (PGS1)

Proteins
Glycerol-3-phosphate dehydrogenase [NAD(+)], cytoplasmic (GPD1, P21695); 1-Acyl-sn-glycerol-3-phosphate acyltransferase epsilon (AGPAT5, Q9NUQ2); Phosphatidate cytidylyltransferase 2 (CDS2, O95674); CDP-diacylglycerol--glycerol-3-phosphate 3-phosphatidyltransferase, mitochondrial (PGS1, Q32NB8); Phosphatidylglycerophosphatase and protein-tyrosine phosphatase 1 (PTPMT1, Q8WUK0); Cardiolipin synthase (CRLS1, Q9UJA2); Glycerol-3-phosphate acyltransferase

Genes in the diagram
GPAM

Metabolites
Anteisotridecanoyl-CoA; CDP-DG(i-13:0/a-13:0); CDP-DG(i-19:0/i-17:0); Coenzyme A; Cytidine monophosphate; Cytidine triphosphate; Dihydroxyacetone phosphate; Glycerol 3-phosphate; Hydrogen Ion; Isotridecanoyl-CoA; LysoPA(i-13:0/0:0); NAD; NADH; PA(i-13:0/a-13:0); PG(16:0/16:0); PGP(i-13:0/a-13:0); Phosphate; Pyrophosphate; Water

References
PMID 16678169, PMID 21173190, PMID 22409430, PMID 16460752, PMID 24549054, PMID 7772607, PMID 14702039, PMID 17974005